Pyruvate metabolism in Arabidopsis thaliana
Subsystem of ArabidopsisCoreModel (emilpaulitz/PCM), a genome-scale metabolic model of Arabidopsis thaliana. It holds 6 reactions and 5 genes.
The model file names no subsystems; reactions are grouped by the subsystem or pathway that their identifiers have in BiGG, VMH, KEGG or MetaCyc, so a group may be only a fragment of its pathway.

1. acetate kinase (ACKr), EC 6.2.1.1
   ATP + Acetate <=> ADP + Acetyl phosphate  (chloroplast)
   Genes: sll1299

2. phosphotransacetylase (PTAr), EC 2.3.1.8
   Orthophosphate + Acetyl-CoA <=> CoA + Acetyl phosphate  (chloroplast)
   Genes: slr2132

3. acetyl-CoA synthetase (ACS), EC 6.2.1.1
   ATP + Acetate + CoA => Adenosine 5-phosphate + Diphosphate + Acetyl-CoA  (chloroplast)
   Genes: sll0542

4. alcohol dehydrogenase (ethanol,NADH) (ALCD2x), EC 1.1.1.1
   H+ + NADH + Acetaldehyde <=> NAD+ + Ethanol  (chloroplast)
   Genes: sll0990

5. D-Lactaldehyde NAD+ oxidoreductase (glutathione-formylating) (LALDO), EC 1.1.1.284
   NAD+ + Glutathione + D-Lactaldehyde <=> H+ + NADH + (R)-S-Lactoylglutathione  (chloroplast)
   Genes: sll0990

6. D-lactate dehydrogenase (LDH_D), EC 1.1.1.28
   NAD+ + (R)-Lactate <=> H+ + Pyruvate + NADH  (chloroplast)
   Genes: slr1556